Lactobacillus johnsonii strain DPPM (Tjmoutinho/Lactobacillus): Glycine, serine and threonine metabolism
Organism: Lactobacillus johnsonii
8 reactions and 15 genes.
The model file names no subsystems; reactions are grouped by the subsystem or pathway that their identifiers have in BiGG, VMH, KEGG or MetaCyc, so a group may be only a fragment of its pathway.

reaction | equation | compartment | EC | gene rule | PMID
ATP:L-aspartate 4-phosphotransferase | ATP + L-Aspartate <=> ADP + 4-Phospho-L-aspartate | cytosol | 2.7.2.4 | 33959_._354_._peg_._1168 | -
L-Aspartate-4-semialdehyde:NADP+ oxidoreductase (phosphorylating) | NADPH + H+ + 4-Phospho-L-aspartate => NADP + Phosphate + L-Aspartate4-semialdehyde | cytosol | 1.2.1.11 | (33959_._354_._peg_._1181 or 33959_._354_._peg_._1182) or (33959_._354_._peg_._1181 or 33959_._354_._peg_._1182) | -
ATP:(R)-glycerate 3-phosphotransferase | ATP + Glycerate <=> ADP + H+ + 3-Phosphoglycerate | cytosol | 2.7.1.31 | (33959_._354_._peg_._237 or 33959_._354_._peg_._238 or 33959_._354_._peg_._239) or 33959_._354_._peg_._697 | -
rxn12191 | NADP + Choline <=> NADPH + H+ + Betaine aldehyde | cytosol | 1.1.1.-, 1.1.1.1 | 33959_._354_._peg_._1163 or 33959_._354_._peg_._1205 | -
choline dehydrogenase | NAD + Choline <=> NADH + H+ + Betaine aldehyde | cytosol | 1.1.1.1 | 33959_._354_._peg_._1163 or 33959_._354_._peg_._1205 | -
S-Adenosyl-L-methionine:glycine N-methyltransferase | S-Adenosyl-homocysteine + H+ + Sarcosine => S-Adenosyl-L-methionine + Glycine | cytosol | 2.1.1.156, 2.1.1.162, 2.1.1.20 | - | -
5,10-Methylenetetrahydrofolate:glycine hydroxymethyltransferase | H2O + Glycine + 5-10-Methylenetetrahydrofolate <=> L-Serine + Tetrahydrofolate | cytosol | 2.1.2.1 | 33959_._354_._peg_._79 | -
L-serine ammonia-lyase | L-Serine => NH3 + Pyruvate | cytosol | 4.2.1.13, 4.3.1.17, 4.3.1.19 | (33959_._354_._peg_._346 or 33959_._354_._peg_._347) and (33959_._354_._peg_._348 or 33959_._354_._peg_._349 or 33959_._354_._peg_._350) | -

Genes: 33959_._354_._peg_._346, 33959_._354_._peg_._347, 33959_._354_._peg_._348, 33959_._354_._peg_._349, 33959_._354_._peg_._350, 33959_._354_._peg_._1168, 33959_._354_._peg_._237, 33959_._354_._peg_._238, 33959_._354_._peg_._239, 33959_._354_._peg_._697, 33959_._354_._peg_._79, 33959_._354_._peg_._1181, 33959_._354_._peg_._1182, 33959_._354_._peg_._1163, 33959_._354_._peg_._1205